Reactions with no subsystem in Anaerotruncus sp. G3(2012) (part 12 of 12)
Subsystem of communityA_1235835_3_modelXA_1156417_3_model (LuisSoares/MMinte), a genome-scale metabolic model of Anaerotruncus sp. G3(2012). It holds 1924 reactions and 1400 genes.

- H2O + NAD + 2 Naphthaldehyde <-> NADH + 2 H + 2 Naphthoic acid in the cytosol_0. R06928, encoded by (fig|1156417.3.peg.2248) or RefSeq.1156417.3.AZTB01000086.CDS.2378.3370.fwd.
- H2O + H + Sepiapterin <-> NH3 + Xanthopterin B2 in the cytosol_0. Sepiapterin aminohydrolase, encoded by fig|1156417.3.peg.1917.
- H2O + Arbutin 6P -> Quinol + beta D Glucose 6 phosphate in the cytosol_0. Arbutin 6 phosphate glucohydrolase, encoded by ((fig|1156417.3.peg.2025) or (fig|1156417.3.peg.691)) or ((fig|1156417.3.peg.2025) or (fig|1156417.3.peg.691)).
- H2O + O2 + 7 Methylxanthine <-> H2O2 + 7 Methyluric acid in the cytosol_0. 7 methylxanthine oxygen oxidoreductase, encoded by RefSeq_._1156417_._3_._AZTB01000023_._CDS_._20311_._22449_._rev.
- NAD + 1 Alcohol <-> NADH + H + RCHO in the cytosol_0. primary, encoded by (fig|1156417.3.peg.1184) or RefSeq.1156417.3.AZTB01000035.CDS.8556.9710.rev or (fig|1156417.3.peg.1484).
- ATP + CoA + hexadecenoate -> PPi + AMP + Hexadecenoyl CoA in the cytosol_0. fatty acid CoA ligase hexadecenoate peroxisomal, encoded by fig|1156417.3.peg.2078.
- UDP glucosamine <-> UDP galactosamine in the cytosol_0. UDPglucosamine 4 epimerase, encoded by (fig|1156417.3.peg.109) or (fig|1156417.3.peg.2147).
- H2O + 2 Hydroxy 6 ketononatrienedioate -> H + Fumarate + Oxopent 4 enoate in the cytosol_0. R06789, encoded by fig|1156417.3.peg.1806.
- H2O + ADPribose -> AMP + 2 H + ribose 5 phosphate in the cytosol_0. ADP ribose ribophosphohydrolase, encoded by (fig|1156417.3.peg.28) or (fig|1156417.3.peg.1838) or RefSeq.1156417.3.AZTB01000001.CDS.23308.23853.rev.
- H2O + NADP + 5 2 Formylethyl 4 6 dihydroxypicolinate <-> NADPH + 2 H + 5 2 Carboxyethyl 4 6 dihydroxypicolinate in the cytosol_0. R04917, encoded by (fig|1156417.3.peg.2248) or RefSeq.1156417.3.AZTB01000086.CDS.2378.3370.fwd.
- H2O + NAD + 5 2 Formylethyl 4 6 dihydroxypicolinate <-> NADH + 2 H + 5 2 Carboxyethyl 4 6 dihydroxypicolinate in the cytosol_0. R04916, encoded by (fig|1156417.3.peg.2248) or RefSeq.1156417.3.AZTB01000086.CDS.2378.3370.fwd.
- L methylmalonyl CoA <-> D methylmalonyl CoA in the cytosol_0. Methylmalonyl CoA epimerase, encoded by (fig|1156417.3.peg.1017) or RefSeq.1156417.3.AZTB01000019.CDS.11938.12339.rev.
- H + D methylmalonyl CoA -> CO2 + Propionyl CoA in the cytosol_0. S methylmalonyl CoA carboxy lyase propanoyl CoA forming, encoded by fig|1156417.3.peg.1016.
- H2O + Salicin 6P -> D glucose 6 phosphate + Saligenin in the cytosol_0. 6 phospho beta glucosidase, encoded by (fig|1156417.3.peg.2025) or (fig|1156417.3.peg.691).
- O2 + Eriodictyol chalcone <-> H2O + Bracteatin in the cytosol_0. 2 3 4 4 6 pentahydroxychalcone oxygen oxidoreductase, encoded by RefSeq_._1156417_._3_._AZTB01000031_._CDS_._16274_._17455_._rev or RefSeq_._1156417_._3_._AZTB01000031_._CDS_._19099_._19332_._rev or RefSeq_._1156417_._3_._AZTB01000031_._CDS_._17467_._19005_._rev.
- H2O + NAD + R Citronellal <-> NADH + 2 H + Citronellate in the cytosol_0. R08087, encoded by (fig|1156417.3.peg.2248) or RefSeq.1156417.3.AZTB01000086.CDS.2378.3370.fwd.
- H2O + NAD + S Citronellal <-> NADH + 2 H + Citronellate in the cytosol_0. R08096, encoded by (fig|1156417.3.peg.2248) or RefSeq.1156417.3.AZTB01000086.CDS.2378.3370.fwd.
- NADP + Choline <-> NADPH + H + Betaine aldehyde in the cytosol_0. R08558, encoded by (fig|1156417.3.peg.1184) or RefSeq.1156417.3.AZTB01000035.CDS.8556.9710.rev or (fig|1156417.3.peg.1484).
- NAD + Choline <-> NADH + H + Betaine aldehyde in the cytosol_0. R08557, encoded by (fig|1156417.3.peg.1184) or RefSeq.1156417.3.AZTB01000035.CDS.8556.9710.rev or (fig|1156417.3.peg.1484).
- 2 H2O + 2 O2 + Mercaptopurine <-> 2 H2O2 + 6 Thiourate in the cytosol_0. 6 mercaptopurin oxygen oxidoreductase, encoded by RefSeq_._1156417_._3_._AZTB01000023_._CDS_._20311_._22449_._rev.
- ATP + Phycite <-> ADP + D Erythritol 4 phosphate in the cytosol_0. ATP erythritol 4 phosphotransferase, encoded by RefSeq.1156417.3.AZTB01000010.CDS.9722.11221.rev or (fig|1156417.3.peg.659).
- H2O + Sucrose -> D Glucose + D Fructose in the cytosol_0. sucrose glucohydrolase, encoded by (fig|1156417.3.peg.2118) or RefSeq.1156417.3.AZTB01000070.CDS.4289.6934.rev.
- H2O + 5 Hydroxyisourate -> CO2 + H + R Allantoin in the cytosol_0. R06063, encoded by unknown gene.
- ATP + Viomycin <-> ADP + H + O Phosphoviomycin in the cytosol_0. ATP viomycin O phosphotransferase, encoded by (fig|1156417.3.peg.1540) or RefSeq.1156417.3.AZTB01000014.CDS.17924.18811.rev or RefSeq.1156417.3.AZTB01000037.CDS.10553.11251.fwd.
- H2O + Penam <-> H + Penicilloic acid in the cytosol_0. Penicillin hydrolase, encoded by RefSeq_._1156417_._3_._AZTB01000009_._CDS_._4454_._5095_._fwd or RefSeq_._1156417_._3_._AZTB01000001_._CDS_._124315_._124935_._rev or RefSeq_._1156417_._3_._AZTB01000002_._CDS_._26806_._27540_._fwd.
- ATP + CoA + Acetoacetate -> PPi + AMP + H + Acetoacetyl CoA in the cytosol_0. Acetoacetate CoA ligase AMP forming, encoded by (fig|1156417.3.peg.2078) and unknown gene.
- H2O + O2 + Cyclohexanamine <-> NH3 + H2O2 + Cyclohexanone in the cytosol_0. Cyclohexylamine oxygen oxidoreductase deaminating, encoded by (fig|1156417.3.peg.908) or RefSeq.1156417.3.AZTB01000016.CDS.12535.14034.fwd.
- H2O + Oleoyl CoA <-> CoA + 2 H + Oleate in the cytosol_0. Oleoyl CoA hydrolase, encoded by RefSeq_._1156417_._3_._AZTB01000045_._CDS_._10057_._10494_._rev.
- ATP + 1 2 Dianteisopentadecanoyl sn glycerol <-> ADP + 1 2 dianteisopentadecanoyl sn glycerol 3 phosphate in the cytosol_0. anteisopentadecanoyl Diacylglycerol kinase, encoded by (fig|1156417.3.peg.1540) or RefSeq.1156417.3.AZTB01000014.CDS.17924.18811.rev or RefSeq.1156417.3.AZTB01000037.CDS.10553.11251.fwd.
- O2 + Glycolate -> H2O2 + Glyoxalate in the cytosol_0. Glycolate oxygen 2 oxidoreductase, encoded by RefSeq_._1156417_._3_._AZTB01000029_._CDS_._336_._1352_._rev.
- H2O + NAD + Glyoxalate <-> NADH + 2 H + Oxalate in the cytosol_0. aldehyde dehydrogenase glyoxylate NAD, encoded by (fig|1156417.3.peg.1152) or RefSeq.1156417.3.AZTB01000023.CDS.16065.17435.rev.
- ATP + CoA + Oxalate <-> PPi + AMP + Oxalyl CoA in the cytosol_0. Oxalate CoA ligase AMP forming, encoded by fig|1156417.3.peg.1472.
- H2O + Arachidonyl CoA <-> CoA + 2 H + Arachidonate in the cytosol_0. R08183, encoded by RefSeq_._1156417_._3_._AZTB01000045_._CDS_._10057_._10494_._rev.
- H2O + NAD + Ferulaldehyde <-> NADH + 2 H + Ferulate in the cytosol_0. Coniferyl aldehyde NAD oxidoreductase, encoded by fig|1156417.3.peg.1807.
- H2O + NADP + Ferulaldehyde <-> NADPH + 2 H + Ferulate in the cytosol_0. Coniferyl aldehyde NADP oxidoreductase, encoded by fig|1156417.3.peg.1807.
- H2O + Icosanoyl CoA <-> CoA + 2 H + Arachidic acid in the cytosol_0. Icosanoyl CoA hydrolase, encoded by RefSeq_._1156417_._3_._AZTB01000045_._CDS_._10057_._10494_._rev.
- ATP + GTP <-> AMP + 2 H + Guanosine 5 triphosphate 3 diphosphate in the cytosol_0. ATP GTP 3 diphosphotransferase, encoded by (fig|1156417.3.peg.1483) or (fig|1156417.3.peg.137).
- L methylmalonyl CoA <-> Succinyl CoA in the cytosol_0. Methylmalonyl CoA CoA carbonylmutase, encoded by RefSeq.1156417.3.AZTB01000019.CDS.13773.15452.rev or RefSeq.1156417.3.AZTB01000019.CDS.13311.13712.rev or (fig|1156417.3.peg.1020).
- H2O + O Phospho L homoserine -> Phosphate + L Threonine in the cytosol_0. O phospho L homoserine phosphate lyase adding waterL threonine forming, encoded by fig|1156417.3.peg.1901.
- ATP -> PPi + H + cAMP in the cytosol_0. ATP diphosphate lyase cyclizing 3 5 cyclic AMP forming, encoded by ((fig|1156417.3.peg.1966) or RefSeq.1156417.3.AZTB01000059.CDS.6234.6785.fwd) or ((fig|1156417.3.peg.1966) or RefSeq.1156417.3.AZTB01000059.CDS.6234.6785.fwd).
- H2O + 4Z 7Z 10Z 13Z 16Z 19Z Docosahexaenoyl CoA <-> CoA + 2 H + Docosahexaenoic acid in the cytosol_0. R08180, encoded by RefSeq_._1156417_._3_._AZTB01000045_._CDS_._10057_._10494_._rev.
- NADH + H + Ubiquinone 8 -> NAD + Ubiquinol 8 in the cytosol_0. dihydronicotinamide adenine dinucleotide coenzyme Q reductase, encoded by RefSeq_._1156417_._3_._AZTB01000082_._CDS_._4429_._4917_._rev or RefSeq_._1156417_._3_._AZTB01000066_._CDS_._7559_._9457_._fwd or RefSeq_._1156417_._3_._AZTB01000009_._CDS_._45542_._45787_._fwd or RefSeq_._1156417_._3_._AZTB01000082_._CDS_._2047_._3840_._rev.
- H2O + 4 Phosphonooxy threonine -> Phosphate + 4 Hydroxy L threonine in the cytosol_0. O Phospho 4 hydroxy L threonine phospho lyase adding water, encoded by fig|1156417.3.peg.1901.
- H + Pretyrosine -> H2O + CO2 + L Phenylalanine in the cytosol_0. L arogenate hydro lyase decarboxylating L phenylalanine forming, encoded by fig|1156417.3.peg.924.
- H2O + Thiamin -> H + Toxopyrimidine + 4 Methyl 5 2 hydroxyethyl thiazole in the cytosol_0. Thiamin hydrolase, encoded by (fig|1156417.3.peg.2298) or RefSeq.1156417.3.AZTB01000096.CDS.2685.3410.fwd or (fig|1156417.3.peg.2028).
- H2O + O2 + Theobromine <-> H2O2 + 3 7 Dimethyluric acid in the cytosol_0. 3 7 dimethylxanthine oxygen oxidoreductase, encoded by RefSeq_._1156417_._3_._AZTB01000023_._CDS_._20311_._22449_._rev.
- H2O + 4 Isopropenyl 2 oxy cyclohexanecarboxyl CoA <-> H + 3 Isopropenylpimelyl CoA in the cytosol_0. R06371, encoded by fig|1156417.3.peg.1806.
- ATP + Protein histidine <-> ADP + H + Protein N pros phosphohistidine in the cytosol_0. ATP protein L histidine Npi phosphotransferase, encoded by RefSeq.1156417.3.AZTB01000006.CDS.38916.40106.fwd or (fig|1156417.3.peg.473).
- Violaxanthin <-> Neoxanthin in the cytosol_0. violaxanthin neoxanthin isomerase epoxide opening, encoded by RefSeq_._1156417_._3_._AZTB01000034_._CDS_._15968_._16549_._rev or RefSeq_._1156417_._3_._AZTB01000068_._CDS_._9315_._9923_._rev.
- Z Phenylacetaldehyde oxime <-> H2O + Benzyl cyanide in the cytosol_0. Z phenylacetaldehyde oxime hydro lyase, encoded by (fig|1156417.3.peg.1118) or RefSeq.1156417.3.AZTB01000022.CDS.9605.10780.rev or RefSeq.1156417.3.AZTB01000001.CDS.102643.103716.rev.
- ATP + CoA + fa1 -> PPi + AMP + fa1coa in the cytosol_0. FACOAL140ISO, encoded by fig|1156417.3.peg.2078.
- NADP + L Malate -> NADPH + CO2 + Pyruvate in the cytosol_0. S Malate NADP oxidoreductaseoxaloacetate decarboxylating, encoded by (fig|1156417.3.peg.770) or (fig|1156417.3.peg.256).
- H + Benzylpenicilloic acid <-> H2O + Penicillin G in the cytosol_0. R04318, encoded by RefSeq_._1156417_._3_._AZTB01000009_._CDS_._4454_._5095_._fwd or RefSeq_._1156417_._3_._AZTB01000001_._CDS_._124315_._124935_._rev or RefSeq_._1156417_._3_._AZTB01000002_._CDS_._26806_._27540_._fwd.
- H2O + ATP + Selenide <-> Phosphate + AMP + 2 H + Selenophosphate in the cytosol_0. ATP selenide water phosphotransferase, encoded by fig|1156417.3.peg.1506.
- NADH + H + Chloral hydrate <-> H2O + NAD + Trichloroethanol in the cytosol_0. trichloroethanol NAD oxidoreductase, encoded by (fig|1156417.3.peg.1184) or RefSeq.1156417.3.AZTB01000035.CDS.8556.9710.rev or (fig|1156417.3.peg.1484).
- Phosphate + H + GDP L galactose <-> GDP + L Galactose 1 phosphate in the cytosol_0. R07678, encoded by fig|1156417.3.peg.755.
- 3 NADPH + 5 H + Nitrite -> 2 H2O + 3 NADP + NH3 in the cytosol_0. Nitrite reductase NADPH, encoded by (fig|1156417.3.peg.1846) or (fig|1156417.3.peg.1847).
- NADP + Acetoacetate + CoM <-> NADPH + CO2 + 2 Oxopropyl CoM in the cytosol_0. 2 mercaptoethanesulfonate acetoacetate NADP oxidoreductase decarboxylating, encoded by RefSeq_._1156417_._3_._AZTB01000016_._CDS_._21836_._22711_._fwd.
- H2O + Hydrouracil -> H + 3 Ureidopropanoate in the cytosol_0. 5 6 Dihydrouracil amidohydrolase, encoded by RefSeq_._1156417_._3_._AZTB01000009_._CDS_._4454_._5095_._fwd or RefSeq_._1156417_._3_._AZTB01000001_._CDS_._124315_._124935_._rev or RefSeq_._1156417_._3_._AZTB01000002_._CDS_._26806_._27540_._fwd.
- Protein serine <-> Protein D serine in the cytosol_0. Protein L serine epimerase, encoded by (fig|1156417.3.peg.1567) or RefSeq.1156417.3.AZTB01000038.CDS.11825.12631.fwd.
- H + 4 Carboxymuconolactone -> CO2 + 3 oxoadipate enol lactone in the cytosol_0. 4 Carboxymuconolactone carboxy lyase, encoded by RefSeq.1156417.3.AZTB01000010.CDS.39928.40284.rev or (fig|1156417.3.peg.682).
- H2O + NADP + 4 Aminobutanal -> NADPH + 2 H + GABA in the cytosol_0. 4 Aminobutyraldehyde NAD oxidoreductase, encoded by (fig|1156417.3.peg.1152) or RefSeq.1156417.3.AZTB01000023.CDS.16065.17435.rev.
- ATP + CoA + fa11 -> PPi + AMP + fa11coa in the cytosol_0. FACOAL170ISO, encoded by fig|1156417.3.peg.2078.
- ATP + DPG <-> ADP + Phosphate + H + cDPG in the cytosol_0. R03298, encoded by RefSeq.1156417.3.AZTB01000039.CDS.2237.2710.rev or (fig|1156417.3.peg.1582).
- H2O + NAD + 3 Sulfinoalanine <-> NADH + NH3 + H + 3 Sulfinopyruvate in the cytosol_0. R02618, encoded by fig|1156417.3.peg.119.
- 4 Coumaroyl CoA + Delphin <-> CoA + Delphinidin 3 O beta D glucoside 5 O 6 coumaroyl beta D glucoside in the cytosol_0. hydroxycinnamoyl CoA anthocyanidin 3 5 diglucoside 5 O glucoside 6 O hydroxycinnamoyltransferase, encoded by fig|1156417.3.peg.931.
- D Lysine <-> 2 5 Diaminohexanoate in the cytosol_0. D 2 6 Diaminohexanoic acid 5 6 aminomutase, encoded by fig|1156417.3.peg.1404.
- NAD + Retinol <-> NADH + H + Retinal in the cytosol_0. retinol NAD oxidoreductase, encoded by (fig|1156417.3.peg.1184) or RefSeq.1156417.3.AZTB01000035.CDS.8556.9710.rev or (fig|1156417.3.peg.1484).
- NAD + 1 Naphthalenemethanol <-> NADH + H + 1 Naphthaldehyde in the cytosol_0. 1 hydroxymethylnaphthalene NAD oxidoreductase, encoded by (fig|1156417.3.peg.1184) or RefSeq.1156417.3.AZTB01000035.CDS.8556.9710.rev or (fig|1156417.3.peg.1484).
- H2O + NAD + 1 Naphthaldehyde <-> NADH + 2 H + 1 Naphthoic acid in the cytosol_0. R06918, encoded by (fig|1156417.3.peg.2248) or RefSeq.1156417.3.AZTB01000086.CDS.2378.3370.fwd.
- H2O + NAD + 4 Aminobutanal -> NADH + 2 H + GABA in the cytosol_0. 4 aminobutanal NAD 1 oxidoreductase, encoded by ((fig|1156417.3.peg.1152) or RefSeq.1156417.3.AZTB01000023.CDS.16065.17435.rev) or ((fig|1156417.3.peg.2248) or RefSeq.1156417.3.AZTB01000086.CDS.2378.3370.fwd).
- NAD + 2 Phenyl 1 3 propanediol monocarbamate <-> NADH + H + 3 Carbamoyl 2 phenylpropionaldehyde in the cytosol_0. 2 phenyl 1 3 propanediol monocarbamate NAD oxidoreductase, encoded by (fig|1156417.3.peg.1184) or RefSeq.1156417.3.AZTB01000035.CDS.8556.9710.rev or (fig|1156417.3.peg.1484).
- H2O + dAMP -> Phosphate + Deoxyadenosine in the cytosol_0. 2 Deoxyadenosine 5 monophosphate phosphohydrolase, encoded by fig|1156417.3.peg.1123.
- H2O + H + Deoxyadenosine -> NH3 + Deoxyinosine in the cytosol_0. Deoxyadenosine aminohydrolase, encoded by RefSeq_._1156417_._3_._AZTB01000011_._CDS_._10043_._10501_._fwd.
- ATP + NAD <-> NADP + ADP + H in the cytosol_0. ATP NAD 2 phosphotransferase, encoded by fig|1156417.3.peg.841.
- H2O + NAD + gamma glutamyl gamma butyraldehyde -> NADH + 2 H + gamma Glutamyl GABA in the cytosol_0. R07417, encoded by (fig|1156417.3.peg.2248) or RefSeq.1156417.3.AZTB01000086.CDS.2378.3370.fwd.
- ATP + CoA + fa3 -> PPi + AMP + fa3coa in the cytosol_0. FACOAL150ISO, encoded by fig|1156417.3.peg.2078.
- NADPH + H + N2 Acetyl L aminoadipyl delta phosphate -> NADP + Phosphate + N2 Acetyl L aminoadipate semialdehyde in the cytosol_0. RXN 5183c, encoded by (fig|1156417.3.peg.2248) or RefSeq.1156417.3.AZTB01000086.CDS.2378.3370.fwd.
- NADP + dTDP rhamnose <-> NADPH + H + dTDP 4 oxo L rhamnose in the cytosol_0. dTDP 6 deoxy L mannose NADP 4 oxidoreductase, encoded by (fig|1156417.3.peg.2033) or (fig|1156417.3.peg.2033).
- dTDP 4 oxo 6 deoxy D glucose <-> dTDP 4 oxo L rhamnose in the cytosol_0. dTDP 4 dehydro 6 deoxy D glucose 3 5 epimerase, encoded by RefSeq.1156417.3.AZTB01000057.CDS__SBML_DOT7SBML_DOT__612.fwd or (fig|1156417.3.peg.1935).
- 2 H2O + ATP + 5 Oxoproline -> ADP + Phosphate + L Glutamate + H in the cytosol_0. 5 oxo L proline amidohydrolase ATP hydrolysing, encoded by RefSeq.1156417.3.AZTB01000048.CDS.8965.9822.rev or (fig|1156417.3.peg.1783).
- H2O + 2 6 Dihydroxypseudooxynicotine <-> H + 2 6 Dihydroxypyridine + 4 Methylaminobutyrate in the cytosol_0. 2 6 dihydroxypseudooxynicotinehydrolase, encoded by fig|1156417.3.peg.1806.
- H2O + NAD + 4 Hydroxymethylsalicylaldehyde <-> NADH + 2 H + 4 Hydroxymethylsalicylate in the cytosol_0. R06935, encoded by (fig|1156417.3.peg.2248) or RefSeq.1156417.3.AZTB01000086.CDS.2378.3370.fwd.
- D erythro imidazol glycerol phosphate -> H2O + imidazole acetol phosphate in the cytosol_0. D erythro 1 Imidazol 4 ylglycerol 3 phosphate hydro lyase, encoded by fig|1156417.3.peg.2277.
- H2O + DKDI -> H + 5 Deoxy glucuronic acid in the cytosol_0. 3D 3 54 Trihydroxycyclohexane 1 2 dione acylhydrolase decyclizing, encoded by fig|1156417.3.peg.1806.
- H2O + Biuret <-> NH3 + Allophanate in the cytosol_0. biuret amidohydrolase, encoded by (fig|1156417.3.peg.449) or RefSeq.1156417.3.AZTB01000006.CDS.17379.17822.fwd.
- Pseudotropine + Acyl CoA <-> CoA + H + O Acylpseudotropine in the cytosol_0. acyl CoA pseudotropine O acyltransferase, encoded by (fig|1156417.3.peg.2150) or RefSeq.1156417.3.AZTB01000040.CDS.19213.20115.fwd or RefSeq.1156417.3.AZTB01000073.CDS.2633.3541.rev or (fig|1156417.3.peg.1622).
- ATP + 1 2 Diacyl sn glycerol didodecanoyl <-> ADP + 1 2 didodecanoyl sn glycerol 3 phosphate in the cytosol_0. diacylglycerol kinase n C12 0, encoded by (fig|1156417.3.peg.1540) or RefSeq.1156417.3.AZTB01000014.CDS.17924.18811.rev or RefSeq.1156417.3.AZTB01000037.CDS.10553.11251.fwd.
- Caffeoyl CoA + Pelargonin <-> CoA + Pelargonidin 3 glucoside 5 caffeoylglucoside in the cytosol_0. hydroxycinnamoyl CoA anthocyanidin 3 5 diglucoside 5 O glucoside 6 O hydroxycinnamoyltransferase, encoded by fig|1156417.3.peg.931.
- H2O + 8 11 14 Icosatrienoyl CoA <-> CoA + 2 H + 8 11 14 Icosatrienoate in the cytosol_0. R08182, encoded by RefSeq_._1156417_._3_._AZTB01000045_._CDS_._10057_._10494_._rev.
- 2 H2O + 2 H + N2 Succinyl L arginine -> CO2 + 2 NH3 + N2 Succinyl L ornithine in the cytosol_0. N2 succinyl L arginine iminohydrolase decarboxylating, encoded by RefSeq.1156417.3.AZTB01000003.CDS.51897.53138.fwd or (fig|1156417.3.peg.279).
- H2O + Acrylamide -> NH3 + Acrylate in the cytosol_0. R05551, encoded by fig|1156417.3.peg.1475.
- H2O + H + 5 Deoxy 5 fluorocytidine <-> NH3 + Doxifluridine in the cytosol_0. 5 deoxy 5 fluorocytidine aminohydrolase, encoded by (fig|1156417.3.peg.44) or RefSeq.1156417.3.AZTB01000024.CDS.31755.32372.rev.
- 2 H2O + 6 Ketoxycyclohex 1 ene 1 carboxyl CoA <-> H + 3 Hydroxypimelyl CoA in the cytosol_0. R05594, encoded by fig|1156417.3.peg.1806.
- H2O + 5 Hydroxyisourate -> H + 5 Hydroxy 2 oxo 4 ureido 2 5 dihydro 1H imidazole 5 carboxylate in the cytosol_0. 5 hydroxyisourate amidohydrolase, encoded by RefSeq.1156417.3.AZTB01000062.CDS.3698.4855.rev or (fig|1156417.3.peg.2010).
- 5 Hydroxy 2 oxo 4 ureido 2 5 dihydro 1H imidazole 5 carboxylate -> CO2 + R Allantoin in the cytosol_0. R06605, encoded by unknown gene.
- H2O + cellobiose 6 phoshate -> D Glucose + D glucose 6 phosphate in the cytosol_0. 6 phospho beta D glucosyl 1 4 D glucose 6 phosphoglucohydrolase, encoded by ((fig|1156417.3.peg.2025) or (fig|1156417.3.peg.691)) or ((fig|1156417.3.peg.2025) or (fig|1156417.3.peg.691)).
- Phosphate + Glycogen <-> Glucose 1 phosphate + glycogenn 1 in the cytosol_0. 1 4 alpha glucan branching enzyme, encoded by fig|1156417.3.peg.1161.
- Glucose 1 phosphate + TTP <-> PPi + dTDPglucose in the cytosol_0. dTTP alpha D glucose 1 phosphate thymidylyltransferase, encoded by (fig|1156417.3.peg.2407) or RefSeq.1156417.3.AZTB01000142.CDS.27.947.rev.
- dTDPglucose -> H2O + dTDP 4 oxo 6 deoxy D glucose in the cytosol_0. dTDPglucose 4 6 hydro lyase, encoded by fig|1156417.3.peg.1936.
- UTP + Glucose 1 phosphate <-> PPi + UDP glucose in the cytosol_0. UTP alpha D glucose 1 phosphate uridylyltransferase, encoded by RefSeq.1156417.3.AZTB01000072.CDS.8599.9516.rev or (fig|1156417.3.peg.2146).
- 24 UDP glucose + Palmitoyllipoteichoic acid n24 linked unsubstituted <-> 24 UDP + Palmitoyllipoteichoic acid n24 linked glucose substituted in the cytosol_0. palmitoyl lipoteichoic acid synthesis n24 linked glucose substituted, encoded by fig|1156417.3.peg.1114.
- H2O + 2 NAD + UDP glucose <-> 2 NADH + 3 H + UDPglucuronate in the cytosol_0. UDP glucose NAD 6 oxidoreductase, encoded by (fig|1156417.3.peg.1237) or (fig|1156417.3.peg.1236).
- UDPglucuronate <-> UDPgalacturonate in the cytosol_0. UDP glucuronate 4 epimerase, encoded by (fig|1156417.3.peg.1017) or RefSeq.1156417.3.AZTB01000019.CDS.11938.12339.rev.
- 24 UDP glucose + Isopentadecanoyllipoteichoic acid n24 linked unsubstituted <-> 24 UDP + Isopentadecanoyllipoteichoic acid n24 linked glucose substituted in the cytosol_0. isopentadecanoyl lipoteichoic acid synthesis n24 linked glucose substituted, encoded by fig|1156417.3.peg.1114.
- 24 UDP glucose + Myristoyllipoteichoic acid n24 linked unsubstituted <-> 24 UDP + Myristoyllipoteichoic acid n24 linked glucose substituted in the cytosol_0. myristoyl lipoteichoic acid synthesis n24 linked glucose substituted, encoded by fig|1156417.3.peg.1114.
- UDP glucose <-> UDP galactose in the cytosol_0. UDP glucose 4 epimerase, encoded by (fig|1156417.3.peg.109) or (fig|1156417.3.peg.2147).
- UTP + D Galactose 1 phosphate <-> PPi + UDP galactose in the cytosol_0. UTP alpha D galactose 1 phosphate uridylyltransferase, encoded by (fig|1156417.3.peg.652) or RefSeq.1156417.3.AZTB01000010.CDS.2913.4415.rev.
- 24 UDP glucose + Anteisopentadecanoyllipoteichoic acid n24 linked unsubstituted <-> 24 UDP + Anteisopentadecanoyllipoteichoic acid n24 linked glucose substituted in the cytosol_0. anteisopentadecanoyl lipoteichoic acid synthesis n24 linked glucose substituted, encoded by fig|1156417.3.peg.1114.
- 24 UDP glucose + Isotetradecanoyllipoteichoic acid n24 linked unsubstituted <-> 24 UDP + Isotetradecanoyllipoteichoic acid n24 linked glucose substituted in the cytosol_0. isotetradecanoyl lipoteichoic acid synthesis n24 linked glucose substituted, encoded by fig|1156417.3.peg.1114.
- 24 UDP glucose + Isohexadecanoyllipoteichoic acid n24 linked unsubstituted <-> 24 UDP + Isohexadecanoyllipoteichoic acid n24 linked glucose substituted in the cytosol_0. isohexadecanoyl lipoteichoic acid synthesis n24 linked glucose substituted, encoded by fig|1156417.3.peg.1114.
- UDP glucose + 1 2 Diisoheptadecanoyl sn glycerol -> UDP + Monoglucosyl 1 2 diisoheptadecanoylglycerol in the cytosol_0. isoheptadecanoyl UDP glucosyltransferase monoglucosyl, encoded by unknown gene.
- UDP glucose + Monoglucosyl 1 2 diisoheptadecanoylglycerol -> UDP + Diglucosyl 1 2 diisoheptadecanoylglycerol in the cytosol_0. isoheptadecanoyl UDP glucosyltransferase diglucosyl, encoded by unknown gene.
- UDP glucose + 1 2 Dianteisoheptadecanoyl sn glycerol -> UDP + Monoglucosyl 1 2 dianteisoheptadecanoylglycerol in the cytosol_0. anteisoheptadecanoyl UDP glucosyltransferase monoglucosyl, encoded by unknown gene.
- UDP glucose + Monoglucosyl 1 2 dianteisoheptadecanoylglycerol -> UDP + Diglucosyl 1 2 dianteisoheptadecanoylglycerol in the cytosol_0. anteisoheptadecanoyl UDP glucosyltransferase diglucosyl, encoded by unknown gene.
- UDP glucose + 1 2 Diacyl sn glycerol dioctadecanoyl -> UDP + Monoglucosyl 1 2 distearoylglycerol in the cytosol_0. stearoyl UDP glucosyltransferase monoglucosyl, encoded by unknown gene.
- UDP glucose + Monoglucosyl 1 2 distearoylglycerol -> UDP + Diglucosyl 1 2 distearoylglycerol in the cytosol_0. stearoyl UDP glucosyltransferase diglucosyl, encoded by unknown gene.
- 9 cis Neoxanthin <-> 9 cis Violaxanthin in the cytosol_0. violaxanthin neoxanthin isomerase epoxide opening, encoded by RefSeq_._1156417_._3_._AZTB01000034_._CDS_._15968_._16549_._rev or RefSeq_._1156417_._3_._AZTB01000068_._CDS_._9315_._9923_._rev.
- ATP + D Galacturonate <-> ADP + H + D Galacturonate 1 phosphate in the cytosol_0. ATP D galacturonate 1 phosphotransferase, encoded by RefSeq.1156417.3.AZTB01000001.CDS.73090.73719.rev or (fig|1156417.3.peg.1349).
- ATP + Galactose <-> ADP + H + D Galactose 1 phosphate in the cytosol_0. ATP D galactose 1 phosphotransferase, encoded by (fig|1156417.3.peg.653) or RefSeq.1156417.3.AZTB01000010.CDS.4433.5611.rev.
- 4 Coumaroyl CoA + Cyanin <-> CoA + Cyanidin 3 O beta D glucoside 5 O 6 coumaroyl beta D glucoside in the cytosol_0. hydroxycinnamoyl CoA anthocyanidin 3 5 diglucoside 5 O glucoside 6 O hydroxycinnamoyltransferase, encoded by fig|1156417.3.peg.931.
- H2O + 5 Hydroxyisourate -> CO2 + H + Allantoin in the cytosol_0. R06064, encoded by unknown gene.
- S Dihydroorotate + Ubiquinone 8 -> Orotate + Ubiquinol 8 in the cytosol_0. S dihydroorotate quinone oxidoreductase, encoded by RefSeq_._1156417_._3_._AZTB01000025_._CDS_._24329_._24973_._fwd.
- H2O + Acetamide -> NH3 + Acetate in the cytosol_0. Acetamide amidohydrolase, encoded by fig|1156417.3.peg.1475.
- H2O + Dihydrothymine -> H + 3 Ureidoisobutyrate in the cytosol_0. 5 6 Dihydrothymine amidohydrolase, encoded by RefSeq_._1156417_._3_._AZTB01000009_._CDS_._4454_._5095_._fwd or RefSeq_._1156417_._3_._AZTB01000001_._CDS_._124315_._124935_._rev or RefSeq_._1156417_._3_._AZTB01000002_._CDS_._26806_._27540_._fwd.
- H2O + GTP -> Formamidopyrimidine nucleoside triphosphate in the cytosol_0. GTP 8 9 hydrolase, encoded by fig|1156417.3.peg.1681.
- H2O + Indole 3 acetamide -> NH3 + Indoleacetate in the cytosol_0. Indole 3 acetamide amidohydrolase, encoded by fig|1156417.3.peg.1475.
- NAD + 3 4 Dihydroxyphenylethyleneglycol <-> NADH + H + 3 4 Dihydroxymandelaldehyde in the cytosol_0. 3 4 dihydroxyphenylethyleneglycol NAD oxidoreductase, encoded by (fig|1156417.3.peg.1184) or RefSeq.1156417.3.AZTB01000035.CDS.8556.9710.rev or (fig|1156417.3.peg.1484).
- ATP + 1 2 Diisotetradecanoyl sn glycerol <-> ADP + 1 2 diisotetradecanoyl sn glycerol 3 phosphate in the cytosol_0. isotetradecanoyl Diacylglycerol kinase, encoded by (fig|1156417.3.peg.1540) or RefSeq.1156417.3.AZTB01000014.CDS.17924.18811.rev or RefSeq.1156417.3.AZTB01000037.CDS.10553.11251.fwd.
- ATP + CoA + octadecenoate -> PPi + AMP + Octadecenoyl CoA in the cytosol_0. fatty acid CoA ligase octadecenoate, encoded by fig|1156417.3.peg.2078.
- ATP + 1 2 Diacyl sn glycerol ditetradecanoyl <-> ADP + 1 2 ditetradecanoyl sn glycerol 3 phosphate in the cytosol_0. diacylglycerol kinase n C14 0, encoded by (fig|1156417.3.peg.1540) or RefSeq.1156417.3.AZTB01000014.CDS.17924.18811.rev or RefSeq.1156417.3.AZTB01000037.CDS.10553.11251.fwd.
- H2O + gamma Linolenoyl CoA <-> CoA + 2 H + Gamolenic acid in the cytosol_0. R08181, encoded by RefSeq_._1156417_._3_._AZTB01000045_._CDS_._10057_._10494_._rev.
- H2O2 + Hydantoin propionate <-> H2O + O2 + H + 4 Imidazolone 5 propanoate in the cytosol_0. 4 imidazolone 5 propanoate oxygen oxidoreductase, encoded by RefSeq_._1156417_._3_._AZTB01000023_._CDS_._20311_._22449_._rev.
- H2O + H + 4 Imidazolone 5 propanoate -> N Formimino L glutamate in the cytosol_0. 4 imidazolone 5 propanoate amidohydrolase, encoded by RefSeq.1156417.3.AZTB01000035.CDS.20.1285.rev or (fig|1156417.3.peg.1476).
- ATP + CoA + Myristic acid -> PPi + AMP + H + Myristoyl CoA in the cytosol_0. acyl coenzyme A ligase, encoded by fig|1156417.3.peg.2078.
- ATP + 1 2 Diacyl sn glycerol dihexadec 9 enoyl <-> ADP + 1 2 dihexadec 9 enoyl sn glycerol 3 phosphate in the cytosol_0. diacylglycerol kinase n C16 1, encoded by (fig|1156417.3.peg.1540) or RefSeq.1156417.3.AZTB01000014.CDS.17924.18811.rev or RefSeq.1156417.3.AZTB01000037.CDS.10553.11251.fwd.
- H2O + 2 NAD + UDP glucose <-> 2 NADH + 3 H + UDPglucuronate in the cytosol_0. UDP glucose NAD 6 oxidoreductase, encoded by fig|1235835.3.peg.276.
- ATP + Glucose 1 phosphate <-> PPi + ADPglucose in the cytosol_0. ATP alpha D glucose 1 phosphate adenylyltransferase, encoded by (RefSeq.1235835.3.ASTA01000004.CDS.15622.16836.fwd or (fig|1235835.3.peg.172)) and (fig|1235835.3.peg.173).
- ADPglucose + glycogenn 1 <-> ADP + Glycogen in the cytosol_0. glycogen synthase ADPGlc, encoded by fig|1235835.3.peg.174.
- Phosphate + Glycogen <-> Glucose 1 phosphate + glycogenn 1 in the cytosol_0. 1 4 alpha glucan branching enzyme, encoded by fig|1235835.3.peg.3198.
- Glucose 1 phosphate + TTP <-> PPi + dTDPglucose in the cytosol_0. dTTP alpha D glucose 1 phosphate thymidylyltransferase, encoded by RefSeq.1235835.3.ASTA01000018.CDS.25676.26554.rev or (fig|1235835.3.peg.921).
- dTDPglucose -> H2O + dTDP 4 oxo 6 deoxy D glucose in the cytosol_0. dTDPglucose 4 6 hydro lyase, encoded by (fig|1235835.3.peg.916) or (fig|1235835.3.peg.277) or RefSeq.1235835.3.ASTA01000018.CDS.21663.22703.rev.
- UTP + Glucose 1 phosphate <-> PPi + UDP glucose in the cytosol_0. UTP alpha D glucose 1 phosphate uridylyltransferase, encoded by fig|1235835.3.peg.875.
- UDP glucose <-> H2O + UDP 4 oxo 6 deoxy D glucose in the cytosol_0. UDP glucose 4 6 hydro lyase UDP 4 dehydro 6 deoxy D glucose forming, encoded by RefSeq.1235835.3.ASTA01000050.CDS.12326.13402.rev or (fig|1235835.3.peg.1878) or (fig|1235835.3.peg.2134).
- UDP glucose + Gibberellin <-> UDP + Gibberellin 2 O beta D glucoside in the cytosol_0. UDPglucose gibberellin 2 O beta D glucosyltransferase, encoded by RefSeq_._1235835_._3_._ASTA01000004_._CDS_._13574_._15580_._fwd.
- UDP glucose + 1 2 Diisoheptadecanoyl sn glycerol -> UDP + Monoglucosyl 1 2 diisoheptadecanoylglycerol in the cytosol_0. isoheptadecanoyl UDP glucosyltransferase monoglucosyl, encoded by unknown gene.
- UDP glucose + Monoglucosyl 1 2 diisoheptadecanoylglycerol -> UDP + Diglucosyl 1 2 diisoheptadecanoylglycerol in the cytosol_0. isoheptadecanoyl UDP glucosyltransferase diglucosyl, encoded by unknown gene.
- UDP glucose + 1 2 Dianteisoheptadecanoyl sn glycerol -> UDP + Monoglucosyl 1 2 dianteisoheptadecanoylglycerol in the cytosol_0. anteisoheptadecanoyl UDP glucosyltransferase monoglucosyl, encoded by unknown gene.
- UDP glucose + Monoglucosyl 1 2 dianteisoheptadecanoylglycerol -> UDP + Diglucosyl 1 2 dianteisoheptadecanoylglycerol in the cytosol_0. anteisoheptadecanoyl UDP glucosyltransferase diglucosyl, encoded by unknown gene.
- UDP glucose + 1 2 Diacyl sn glycerol dioctadecanoyl -> UDP + Monoglucosyl 1 2 distearoylglycerol in the cytosol_0. stearoyl UDP glucosyltransferase monoglucosyl, encoded by unknown gene.
- UDP glucose + Monoglucosyl 1 2 distearoylglycerol -> UDP + Diglucosyl 1 2 distearoylglycerol in the cytosol_0. stearoyl UDP glucosyltransferase diglucosyl, encoded by unknown gene.
- H2O + Sedoheptulose 1 7 bisphosphate -> Phosphate + Sedoheptulose7 phosphate in the cytosol_0. Sedoheptulose 1 7 bisphosphate 1 phosphohydrolase, encoded by fig|1235835.3.peg.1524.
- ATP + Sedoheptulose7 phosphate <-> ADP + H + Sedoheptulose 1 7 bisphosphate in the cytosol_0. ATP Sedoheptulose 7 phosphate 1 phosphotransferase, encoded by (fig|1235835.3.peg.1953) or RefSeq.1235835.3.ASTA01000038.CDS.25242.26315.fwd or (fig|1235835.3.peg.626) or RefSeq.1235835.3.ASTA01000014.CDS.133779.134765.fwd.
- H2O + Nicotinamide ribonucleotide -> Phosphate + N Ribosylnicotinamide in the cytosol_0. Nicotinamide ribonucleotide phosphohydrolase, encoded by fig|1156417.3.peg.1123.
- ATP + N Ribosylnicotinamide <-> ADP + H + Nicotinamide ribonucleotide in the cytosol_0. ATP N ribosylnicotinamide 5 phosphotransferase, encoded by fig|1156417.3.peg.810.
- ATP + Nicotinamide ribonucleotide <-> NAD + PPi in the cytosol_0. ATP nicotinamide nucleotide adenylyltransferase, encoded by RefSeq.1156417.3.AZTB01000036.CDS.18464.19051.rev or (fig|1156417.3.peg.1516).
- H2O + dTMP -> Phosphate + Thymidine in the cytosol_0. Thymidylate 5 phosphohydrolase, encoded by fig|1156417.3.peg.1123.
- ATP + Thymidine <-> ADP + H + dTMP in the cytosol_0. ATP thymidine 5 phosphotransferase, encoded by (fig|1156417.3.peg.646) or RefSeq.1156417.3.AZTB01000009.CDS.44771.45349.fwd.
- H2O + Sedoheptulose 1 7 bisphosphate -> Phosphate + Sedoheptulose7 phosphate in the cytosol_0. Sedoheptulose 1 7 bisphosphate 1 phosphohydrolase, encoded by fig|1156417.3.peg.833.
- ATP + Sedoheptulose7 phosphate <-> ADP + H + Sedoheptulose 1 7 bisphosphate in the cytosol_0. ATP Sedoheptulose 7 phosphate 1 phosphotransferase, encoded by RefSeq.1156417.3.AZTB01000017.CDS.34305.35264.fwd or (fig|1156417.3.peg.960).